Path2Models BMID000000142017: Caprolactam degradation
Organism: Clostridium kluyveri (strain ATCC 8527 / DSM 555 / NCIMB 10680)
1 reaction and 2 genes.
The model assigns no subsystems; reactions are grouped by the KEGG pathway of their KEGG reaction, so a group may be only a fragment of its pathway. Arrows are two-way because the pipeline did not curate directions.

reaction | equation | compartment | EC | gene rule | PMID
(S)-3-hydroxyacyl-CoA:NAD+ oxidoreductase | H(+) + NADH(2-) + 3-oxoadipyl-CoA(5-) <-> 3-hydroxyadipyl-CoA + NAD(+) | intracellular | 1.1.1.157, 1.1.1.35 | CKL_0458 or CKL_2795 | -

Genes: CKL_0458, CKL_2795